Carbon metabolism - Microbacterium paludicola
KEGG pathway mpal01200
Organism: Microbacterium paludicola (Prokaryotes > Bacteria > Actinomycetota > Microbacterium)
Derived from the reference map by orthology, which does not show that the pathway is active here.
Class: Pathway map

Carbon metabolism is the most basic aspect of life. This map presents an overall view of central carbon metabolism, where the number of carbons is shown for each compound denoted by a circle, excluding a cofactor (CoA, CoM, THF, or THMPT) that is replaced by an asterisk. The map contains carbon utilization pathways of glycolysis (map00010), pentose phosphate pathway (map00030), and citrate cycle (map00020), and six known carbon fixation pathways (map00710 and map00720) as well as some pathways of methane metabolism (map00680). The six carbon fixation pathways are: (1) reductive pentose phosphate cycle (Calvin cycle) in plants and cyanobacteria that perform oxygenic photosynthesis, (2) reductive citrate cycle in photosynthetic green sulfur bacteria and some chemolithoautotrophs, (3) 3-hydroxypropionate bi-cycle in photosynthetic green nonsulfur bacteria, two variants of 4-hydroxybutyrate pathways in Crenarchaeota called (4) hydroxypropionate-hydroxybutyrate cycle and (5) dicarboxylate-hydroxybutyrate cycle, and (6) reductive acetyl-CoA pathway in methanogenic bacteria.

Pentose phosphate pathway (Pentose phosphate cycle) (module M00004, complete in this genome):
Step 1: beta-D-Glucose 6-phosphate => D-Glucono-1,5-lactone 6-phosphate. beta-D-Glucose 6-phosphate + NADP+ <=> D-Glucono-1,5-lactone 6-phosphate + NADPH + H+ (R02736, EC 1.1.1.363, 1.1.1.49). Catalysed by glucose-6-phosphate 1-dehydrogenase: BO218_05005. Alternatively: beta-D-Glucose 6-phosphate + NAD+ <=> D-Glucono-1,5-lactone 6-phosphate + NADH + H+ (R10907, EC 1.1.1.363). Catalysed by glucose-6-phosphate 1-dehydrogenase: BO218_05005.
Step 2: D-Glucono-1,5-lactone 6-phosphate => 6-Phospho-D-gluconate. D-Glucono-1,5-lactone 6-phosphate + H2O <=> 6-Phospho-D-gluconate (R02035, EC 3.1.1.31). Catalysed by 6-phosphogluconolactonase: BO218_05015; 6-phosphogluconolactonase: BO218_06230.
Step 3: 6-Phospho-D-gluconate => D-Ribulose 5-phosphate. 6-Phospho-D-gluconate + NADP+ <=> D-Ribulose 5-phosphate + CO2 + NADPH + H+ (R01528, EC 1.1.1.44). Catalysed by 6-phosphogluconate dehydrogenase: BO218_01835. Alternatively: 6-Phospho-D-gluconate + NAD+ <=> D-Ribulose 5-phosphate + CO2 + NADH + H+ (R10221, EC 1.1.1.343). Catalysed by 6-phosphogluconate dehydrogenase: BO218_01835.
Step 4: D-Ribulose 5-phosphate <=> D-Xylulose 5-phosphate (R01529, EC 5.1.3.1). Catalysed by ribulose-phosphate 3-epimerase: BO218_02535.
Step 5: From the product of step 3: D-Ribulose 5-phosphate <=> D-Ribose 5-phosphate. D-Ribose 5-phosphate <=> D-Ribulose 5-phosphate (R01056, EC 5.3.1.6). Catalysed by ribose 5-phosphate isomerase B: BO218_03190, BO218_08365, BO218_09880.
Step 6: D-Ribose 5-phosphate + D-Xylulose 5-phosphate <=> Sedoheptulose 7-phosphate + D-Glyceraldehyde 3-phosphate. Sedoheptulose 7-phosphate + D-Glyceraldehyde 3-phosphate <=> D-Ribose 5-phosphate + D-Xylulose 5-phosphate (R01641, EC 2.2.1.1). Catalysed by transketolase: BO218_00285, BO218_04990, BO218_12890, BO218_12895.
Step 7: Sedoheptulose 7-phosphate + D-Glyceraldehyde 3-phosphate <=> D-Erythrose 4-phosphate + D-Fructose 6-phosphate (R08575, EC 2.2.1.2). Catalysed by transaldolase: BO218_04995.
Step 8: D-Erythrose 4-phosphate + D-Xylulose 5-phosphate <=> D-Fructose 6-phosphate + D-Glyceraldehyde 3-phosphate. D-Fructose 6-phosphate + D-Glyceraldehyde 3-phosphate <=> D-Erythrose 4-phosphate + D-Xylulose 5-phosphate (R01067, EC 2.2.1.1). Catalysed by transketolase: BO218_00285, BO218_04990, BO218_12890, BO218_12895.
Step 9: D-Fructose 6-phosphate <=> alpha-D-Glucose 6-phosphate. alpha-D-Glucose 6-phosphate <=> D-Fructose 6-phosphate (R13199, EC 5.3.1.9). Catalysed by glucose-6-phosphate isomerase: BO218_05000, BO218_07420; glucose-6-phosphate isomerase, archaeal: BO218_11575.
Step 10: alpha-D-Glucose 6-phosphate <=> beta-D-Glucose 6-phosphate (R02739, EC 5.3.1.9). Catalysed by glucose-6-phosphate isomerase: BO218_05000, BO218_07420; glucose-6-phosphate isomerase, archaeal: BO218_11575.

Glycolysis (Embden-Meyerhof pathway), glucose => pyruvate (module M00001, complete in this genome):
Step 1: alpha-D-Glucose => alpha-D-Glucose 6-phosphate. ATP + alpha-D-Glucose <=> ADP + alpha-D-Glucose 6-phosphate (R01786, EC 2.7.1.2). Catalysed by glucokinase: BO218_05365, BO218_14550. Alternatively: Polyphosphate + alpha-D-Glucose <=> Polyphosphate + alpha-D-Glucose 6-phosphate (R02189, EC 2.7.1.63). Catalysed by polyphosphate glucokinase: BO218_04720.
Step 2: alpha-D-Glucose 6-phosphate <=> D-Fructose 6-phosphate. Reaction R13199 (BO218_05000, BO218_07420, BO218_11575), as in step 9 of module M00004.
Step 3: D-Fructose 6-phosphate => D-Fructose 1,6-bisphosphate. ATP + D-Fructose 6-phosphate <=> ADP + D-Fructose 1,6-bisphosphate (R00756, EC 2.7.1.11). Catalysed by ATP-dependent phosphofructokinase / diphosphate-dependent phosphofructokinase: BO218_15980.
Step 4: D-Fructose 1,6-bisphosphate <=> Glycerone phosphate + D-Glyceraldehyde 3-phosphate (R01068, EC 4.1.2.13). Catalysed by fructose-bisphosphate aldolase, class II: BO218_02060.
Step 5: Glycerone phosphate <=> D-Glyceraldehyde 3-phosphate. D-Glyceraldehyde 3-phosphate <=> Glycerone phosphate (R01015, EC 5.3.1.1). Catalysed by triosephosphate isomerase (TIM): BO218_05030, BO218_08370, BO218_09885.
Step 6: D-Glyceraldehyde 3-phosphate <=> 3-Phospho-D-glyceroyl phosphate. D-Glyceraldehyde 3-phosphate + Orthophosphate + NAD+ <=> 3-Phospho-D-glyceroyl phosphate + NADH + H+ (R01061, EC 1.2.1.12). Catalysed by glyceraldehyde 3-phosphate dehydrogenase (phosphorylating): BO218_05040.
Step 7: 3-Phospho-D-glyceroyl phosphate <=> 3-Phospho-D-glycerate. ATP + 3-Phospho-D-glycerate <=> ADP + 3-Phospho-D-glyceroyl phosphate (R01512, EC 2.7.2.3). Catalysed by phosphoglycerate kinase: BO218_05035.
Step 8: 3-Phospho-D-glycerate <=> 2-Phospho-D-glycerate. 2-Phospho-D-glycerate <=> 3-Phospho-D-glycerate (R01518, EC 5.4.2.11). Catalysed by 2,3-bisphosphoglycerate-dependent phosphoglycerate mutase: BO218_00645.
Step 9: 2-Phospho-D-glycerate <=> Phosphoenolpyruvate. 2-Phospho-D-glycerate <=> Phosphoenolpyruvate + H2O (R00658, EC 4.2.1.11). Catalysed by enolase 1/2/3: BO218_01930.
Step 10: Phosphoenolpyruvate => Pyruvate. ATP + Pyruvate <=> ADP + Phosphoenolpyruvate (R00200, EC 2.7.1.40). Catalysed by pyruvate kinase: BO218_02600.

Citrate cycle (TCA cycle, Krebs cycle) (module M00009, complete in this genome):
Step 1: Acetyl-CoA + Oxaloacetate <=> Citrate. Citrate + CoA <=> Acetyl-CoA + H2O + Oxaloacetate (R00351, EC 2.3.3.1). Catalysed by citrate synthase: BO218_02290.
Step 2: Citrate => Isocitrate. Citrate <=> cis-Aconitate + H2O (R01325, EC 4.2.1.3). Catalysed by aconitate hydratase: acnA (BO218_04570). Then: Isocitrate <=> cis-Aconitate + H2O (R01900, EC 4.2.1.3). Catalysed by aconitate hydratase: acnA. Alternatively: Citrate <=> Isocitrate (R01324, EC 4.2.1.3). Catalysed by aconitate hydratase: acnA.
Step 3: Isocitrate => 2-Oxoglutarate. Isocitrate + NADP+ <=> Oxalosuccinate + NADPH + H+ (R01899, EC 1.1.1.42). Catalysed by isocitrate dehydrogenase: BO218_14510. Then: Oxalosuccinate <=> 2-Oxoglutarate + CO2 (R00268, EC 1.1.1.42). Catalysed by isocitrate dehydrogenase: BO218_14510. Alternatively: Isocitrate + NADP+ <=> 2-Oxoglutarate + CO2 + NADPH + H+ (R00267, EC 1.1.1.42). Catalysed by isocitrate dehydrogenase: BO218_14510.
Step 4: 2-Oxoglutarate + Enzyme N6-(lipoyl)lysine => [Dihydrolipoyllysine-residue succinyltransferase] S-succinyldihydrolipoyllysine. 2-Oxoglutarate + Thiamin diphosphate <=> 3-Carboxy-1-hydroxypropyl-ThPP + CO2 (R00621, EC 1.2.4.2). Catalysed by multifunctional 2-oxoglutarate metabolism enzyme: kgd (BO218_15260). Then: 3-Carboxy-1-hydroxypropyl-ThPP + Enzyme N6-(lipoyl)lysine <=> [Dihydrolipoyllysine-residue succinyltransferase] S-succinyldihydrolipoyllysine + Thiamin diphosphate (R03316, EC 1.2.4.2). Catalysed by multifunctional 2-oxoglutarate metabolism enzyme: kgd. Alternatively: 2-Oxoglutarate + Enzyme N6-(lipoyl)lysine <=> [Dihydrolipoyllysine-residue succinyltransferase] S-succinyldihydrolipoyllysine + CO2 (R01700, EC 1.2.4.2). Catalysed by multifunctional 2-oxoglutarate metabolism enzyme: kgd.
Step 5: [Dihydrolipoyllysine-residue succinyltransferase] S-succinyldihydrolipoyllysine => Succinyl-CoA + Enzyme N6-(dihydrolipoyl)lysine. Succinyl-CoA + Enzyme N6-(dihydrolipoyl)lysine <=> CoA + [Dihydrolipoyllysine-residue succinyltransferase] S-succinyldihydrolipoyllysine (R02570, EC 2.3.1.61). Catalysed by multifunctional 2-oxoglutarate metabolism enzyme: kgd.
Step 6: Enzyme N6-(dihydrolipoyl)lysine => Enzyme N6-(lipoyl)lysine. Enzyme N6-(dihydrolipoyl)lysine + NAD+ <=> Enzyme N6-(lipoyl)lysine + NADH + H+ (R07618, EC 1.8.1.4). Catalysed by dihydrolipoyl dehydrogenase: BO218_04655, BO218_05415.
Step 7: Succinyl-CoA <=> Succinate. ATP + Succinate + CoA <=> ADP + Orthophosphate + Succinyl-CoA (R00405, EC 6.2.1.5). Catalysed by succinyl-CoA synthetase alpha subunit: BO218_14390; succinyl-CoA synthetase beta subunit: BO218_14385.
Step 8: Succinate <=> Fumarate. Quinone + Succinate <=> Hydroquinone + Fumarate (R02164, EC 1.3.5.1). Catalysed by succinate dehydrogenase flavoprotein subunit: BO218_14760; succinate dehydrogenase iron-sulfur subunit: BO218_14755; succinate dehydrogenase cytochrome b subunit: BO218_14770; succinate dehydrogenase membrane anchor subunit: BO218_14765.
Step 9: Fumarate <=> (S)-Malate. (S)-Malate <=> Fumarate + H2O (R01082, EC 4.2.1.2). Catalysed by fumarate hydratase, class II: aspA (BO218_02025).
Step 10: (S)-Malate => Oxaloacetate. (S)-Malate + NAD+ <=> Oxaloacetate + NADH + H+ (R00342, EC 1.1.1.37). Catalysed by malate dehydrogenase: BO218_09540. Alternatively: (S)-Malate + Quinone <=> Oxaloacetate + Hydroquinone (R00361, EC 1.1.5.4). Catalysed by malate dehydrogenase (quinone): BO218_00060, BO218_16015.

Methylcitrate cycle (module M00982, complete in this genome):
Step 1: Oxaloacetate + Propanoyl-CoA <=> 2-Methylcitrate. Reaction R00931. No gene is listed for this step.
Step 2: 2-Methylcitrate => 2-Methyl-trans-aconitate. Reaction R11263. No gene is listed for this step.
Step 3: 2-Methyl-trans-aconitate <=> (Z)-But-2-ene-1,2,3-tricarboxylate (R11264, EC 5.3.3.-). Catalysed by 2-methylaconitate isomerase: BO218_01275.
Alternative to steps 2-3: 2-Methylcitrate => (Z)-But-2-ene-1,2,3-tricarboxylate. 2-Methylcitrate <=> (Z)-But-2-ene-1,2,3-tricarboxylate + H2O (R04424, EC 4.2.1.79). Catalysed by 2-methylcitrate dehydratase: BO218_08615.
Step 4: (Z)-But-2-ene-1,2,3-tricarboxylate <=> (2S,3R)-3-Hydroxybutane-1,2,3-tricarboxylate. (2S,3R)-3-Hydroxybutane-1,2,3-tricarboxylate <=> (Z)-But-2-ene-1,2,3-tricarboxylate + H2O (R04425, EC 4.2.1.99). Catalysed by aconitate hydratase A / 2-methylisocitrate dehydratase: acnA.
Step 5: (2S,3R)-3-Hydroxybutane-1,2,3-tricarboxylate <=> Succinate. (2S,3R)-3-Hydroxybutane-1,2,3-tricarboxylate <=> Pyruvate + Succinate (R00409, EC 4.1.3.30). Catalysed by isocitrate/methylisocitrate lyase: BO218_06820; methylisocitrate lyase: BO218_08610.
Step 6: Succinate <=> Fumarate. Reaction R02164 (BO218_14760, BO218_14755, BO218_14770, BO218_14765), as in step 8 of module M00009.
Step 7: Fumarate <=> (S)-Malate. Reaction R01082 (aspA), as in step 9 of module M00009.
Step 8: (S)-Malate => Oxaloacetate. Reaction R00342 (BO218_09540), as in step 10 of module M00009. Alternatively: Reaction R00361 (BO218_00060, BO218_16015), as in step 10 of module M00009.

Glyoxylate cycle (module M00012, complete in this genome):
Step 1: Acetyl-CoA + Oxaloacetate <=> Citrate. Reaction R00351 (BO218_02290), as in step 1 of module M00009.
Step 2: Citrate => cis-Aconitate. Reaction R01325 (acnA), as in step 2 of module M00009.
Step 3: cis-Aconitate => Isocitrate. Reaction R01900 (acnA), as in step 2 of module M00009.
Step 4: Isocitrate => Glyoxylate. Isocitrate <=> Succinate + Glyoxylate (R00479, EC 4.1.3.1). Catalysed by isocitrate/methylisocitrate lyase: BO218_06820.
Step 5: Acetyl-CoA + Glyoxylate <=> (S)-Malate. (S)-Malate + CoA <=> Acetyl-CoA + H2O + Glyoxylate (R00472, EC 2.3.3.9). Catalysed by malate synthase: BO218_06825.
Step 6: (S)-Malate <=> Oxaloacetate. Reaction R00342 (BO218_09540), as in step 10 of module M00009.

Glycine cleavage system (module M00621, complete in this genome):
Step 1: Glycine + Lipoylprotein <=> [Protein]-S8-aminomethyldihydrolipoyllysine + CO2 (R03425, EC 1.4.4.2). Catalysed by glycine cleavage system P protein (glycine dehydrogenase): BO218_02190.
Step 2: [Protein]-S8-aminomethyldihydrolipoyllysine + Tetrahydrofolate <=> Dihydrolipoylprotein + 5,10-Methylenetetrahydrofolate + Ammonia (R04125, EC 2.1.2.10). Catalysed by glycine cleavage system T protein (aminomethyltransferase): BO218_02180.
Step 3: Dihydrolipoylprotein => Lipoylprotein. Dihydrolipoylprotein + NAD+ <=> Lipoylprotein + NADH + H+ (R03815, EC 1.8.1.4). Catalysed by dihydrolipoyl dehydrogenase: BO218_04655, BO218_05415.
Step 4: From the substrate of step 2: Glycine + Tetrahydrofolate => Ammonia + 5,10-Methylenetetrahydrofolate. Glycine + Tetrahydrofolate + NAD+ <=> 5,10-Methylenetetrahydrofolate + Ammonia + CO2 + NADH + H+ (R01221, EC 1.4.1.27). Catalysed by glycine cleavage system P protein (glycine dehydrogenase): BO218_02190; dihydrolipoyl dehydrogenase: BO218_04655, BO218_05415; glycine cleavage system T protein (aminomethyltransferase): BO218_02180; glycine cleavage system H protein: BO218_02185.

Serine biosynthesis, glycerate-3P => serine (module M00020, complete in this genome):
Step 1: 3-Phospho-D-glycerate => 3-Phosphonooxypyruvate. 3-Phospho-D-glycerate + NAD+ <=> 3-Phosphonooxypyruvate + NADH + H+ (R01513, EC 1.1.1.95). Catalysed by D-3-phosphoglycerate dehydrogenase / 2-oxoglutarate reductase: BO218_03905, BO218_11590.
Step 2: 3-Phosphonooxypyruvate => O-Phospho-L-serine. O-Phospho-L-serine + 2-Oxoglutarate <=> 3-Phosphonooxypyruvate + L-Glutamate (R04173, EC 2.6.1.52). Catalysed by phosphoserine aminotransferase: BO218_00890.
Step 3: O-Phospho-L-serine => L-Serine. O-Phospho-L-serine + H2O <=> L-Serine + Orthophosphate (R00582, EC 3.1.3.3). Catalysed by phosphoserine phosphatase: BO218_04880.

Cysteine biosynthesis, serine => cysteine (module M00021, complete in this genome):
Step 1: L-Serine => O-Acetyl-L-serine. L-Serine + Acetyl-CoA <=> O-Acetyl-L-serine + CoA (R00586, EC 2.3.1.30). Catalysed by serine O-acetyltransferase: BO218_15630.
Step 2: O-Acetyl-L-serine + Hydrogen sulfide => L-Cysteine. O-Acetyl-L-serine + Hydrogen sulfide <=> L-Cysteine + Acetate (R00897, EC 2.5.1.47). Catalysed by cysteine synthase: BO218_15635.

Phosphate acetyltransferase-acetate kinase pathway, acetyl-CoA => acetate (module M00579, complete in this genome):
Step 1: Acetyl-CoA <=> Acetyl phosphate. Acetyl-CoA + Orthophosphate <=> CoA + Acetyl phosphate (R00230, EC 2.3.1.8). Catalysed by phosphate acetyltransferase: BO218_06190.
Step 2: Acetyl phosphate <=> Acetate. ATP + Acetate <=> ADP + Acetyl phosphate (R00315, EC 2.7.2.1). Catalysed by acetate kinase: BO218_06185.

Reductive pentose phosphate cycle (Calvin cycle) (module M00165, partly present):
Step 1: CO2 + D-Ribulose 1,5-bisphosphate => 3-Phospho-D-glycerate. Reaction R00024. No gene is listed for this step.
Step 2: 3-Phospho-D-glycerate <=> 3-Phospho-D-glyceroyl phosphate. Reaction R01512 (BO218_05035), as in step 7 of module M00001.
Step 3: 3-Phospho-D-glyceroyl phosphate <=> D-Glyceraldehyde 3-phosphate. Reaction R01061 (BO218_05040), as in step 6 of module M00001.
Step 4: D-Glyceraldehyde 3-phosphate <=> Glycerone phosphate. Reaction R01015 (BO218_05030, BO218_08370, BO218_09885), as in step 5 of module M00001.
Step 5: D-Glyceraldehyde 3-phosphate + Glycerone phosphate <=> D-Fructose 1,6-bisphosphate. Reaction R01068 (BO218_02060), as in step 4 of module M00001.
Step 6: D-Fructose 1,6-bisphosphate => D-Fructose 6-phosphate. D-Fructose 1,6-bisphosphate + H2O <=> D-Fructose 6-phosphate + Orthophosphate (R00762, EC 3.1.3.11). Catalysed by fructose-1,6-bisphosphatase II: BO218_02065.
Step 7: D-Fructose 6-phosphate + D-Glyceraldehyde 3-phosphate <=> D-Erythrose 4-phosphate + D-Xylulose 5-phosphate. Reaction R01067 (BO218_00285, BO218_04990, BO218_12890, BO218_12895), as in step 8 of module M00004.
Step 8: D-Erythrose 4-phosphate + Glycerone phosphate => Sedoheptulose 1,7-bisphosphate. Sedoheptulose 1,7-bisphosphate <=> Glycerone phosphate + D-Erythrose 4-phosphate (R01829, EC 4.1.2.13). Catalysed by fructose-bisphosphate aldolase, class II: BO218_02060.
Step 9: From the product of step 7: D-Erythrose 4-phosphate + D-Fructose 6-phosphate <=> Sedoheptulose 7-phosphate + D-Glyceraldehyde 3-phosphate. Reaction R08575 (BO218_04995), as in step 7 of module M00004.
Step 10: From the product of step 8: Sedoheptulose 1,7-bisphosphate => Sedoheptulose 7-phosphate. Reaction R01845. No gene is listed for this step.
Step 11: Sedoheptulose 7-phosphate + D-Glyceraldehyde 3-phosphate <=> D-Ribose 5-phosphate + D-Xylulose 5-phosphate. Reaction R01641 (BO218_00285, BO218_04990, BO218_12890, BO218_12895), as in step 6 of module M00004.
Step 12: D-Ribose 5-phosphate <=> D-Ribulose 5-phosphate. Reaction R01056 (BO218_03190, BO218_08365, BO218_09880), as in step 5 of module M00004.
Step 13: From the product of step 11: D-Xylulose 5-phosphate <=> D-Ribulose 5-phosphate. Reaction R01529 (BO218_02535), as in step 4 of module M00004.
Step 14: D-Ribulose 5-phosphate => D-Ribulose 1,5-bisphosphate. Reaction R01523. No gene is listed for this step.

Semi-phosphorylative Entner-Doudoroff pathway, gluconate => glycerate-3P (module M00308, partly present):
Step 1: D-Gluconic acid => 2-Dehydro-3-deoxy-D-gluconate. Reaction R01538. No gene is listed for this step.
Step 2: 2-Dehydro-3-deoxy-D-gluconate => 2-Dehydro-3-deoxy-6-phospho-D-gluconate. ATP + 2-Dehydro-3-deoxy-D-gluconate <=> ADP + 2-Dehydro-3-deoxy-6-phospho-D-gluconate (R01541, EC 2.7.1.45). Catalysed by 2-dehydro-3-deoxygluconokinase: BO218_07925, BO218_09570, BO218_14665.
Step 3: 2-Dehydro-3-deoxy-6-phospho-D-gluconate <=> D-Glyceraldehyde 3-phosphate + Pyruvate (R05605, EC 4.1.2.14). Catalysed by 2-dehydro-3-deoxyphosphogluconate aldolase / (4S)-4-hydroxy-2-oxoglutarate aldolase: BO218_01840, BO218_07920, BO218_09565, BO218_11550, BO218_14660.
Step 4: D-Glyceraldehyde 3-phosphate <=> 3-Phospho-D-glyceroyl phosphate. Reaction R01061 (BO218_05040), as in step 6 of module M00001.
Step 5: 3-Phospho-D-glyceroyl phosphate <=> 3-Phospho-D-glycerate. Reaction R01512 (BO218_05035), as in step 7 of module M00001.

Further reactions:
Acetyl-CoA => Malonyl-CoA. ATP + Acetyl-CoA + HCO3- <=> ADP + Orthophosphate + Malonyl-CoA (R00742, EC 6.4.1.2). Catalysed by acetyl-CoA/propionyl-CoA/long-chain acyl-CoA carboxylase, biotin carboxylase, biotin carboxyl carrier protein: BO218_14890.
Propanoyl-CoA => (S)-Methylmalonyl-CoA. ATP + Propanoyl-CoA + HCO3- <=> ADP + Orthophosphate + (S)-Methylmalonyl-CoA (R01859, EC 6.4.1.3). Catalysed by acetyl-CoA/propionyl-CoA/long-chain acyl-CoA carboxylase, biotin carboxylase, biotin carboxyl carrier protein: BO218_14890; propionyl-CoA/long-chain acyl-CoA carboxylase carboxyl transferase subunit: BO218_14925.
Acetoacetyl-CoA <=> Acetyl-CoA. 2 Acetyl-CoA <=> CoA + Acetoacetyl-CoA (R00238, EC 2.3.1.9). Catalysed by acetyl-CoA C-acetyltransferase: BO218_03960.
Phosphoenolpyruvate => Oxaloacetate. Orthophosphate + Oxaloacetate <=> H2O + Phosphoenolpyruvate + CO2 (R00345, EC 4.1.1.31). Catalysed by phosphoenolpyruvate carboxylase: BO218_01900.
Pyruvate => Oxaloacetate. ATP + Pyruvate + HCO3- <=> ADP + Orthophosphate + Oxaloacetate (R00344, EC 6.4.1.1). Catalysed by pyruvate carboxylase: BO218_05385.
Hydrogen peroxide => Oxygen. 2 Hydrogen peroxide <=> Oxygen + 2 H2O (R00009, EC 1.11.1.6). Catalysed by catalase: BO218_00410.
Glycine => L-Serine. 5,10-Methylenetetrahydrofolate + Glycine + H2O <=> Tetrahydrofolate + L-Serine (R00945, EC 2.1.2.1). Catalysed by glycine hydroxymethyltransferase: BO218_14575.
Acetate => Acetyl-CoA. ATP + Acetate + CoA <=> AMP + Diphosphate + Acetyl-CoA (R00235, EC 6.2.1.1). Catalysed by acetyl-CoA synthetase: BO218_00115, BO218_06260, BO218_16070.
10-Formyltetrahydrofolate => 5,10-Methenyltetrahydrofolate. 5,10-Methenyltetrahydrofolate + H2O <=> 10-Formyltetrahydrofolate + H+ (R01655, EC 3.5.4.9). Catalysed by methylenetetrahydrofolate dehydrogenase (NADP+) / methenyltetrahydrofolate cyclohydrolase: BO218_14580.
5,10-Methenyltetrahydrofolate => 5,10-Methylenetetrahydrofolate. 5,10-Methylenetetrahydrofolate + NADP+ <=> 5,10-Methenyltetrahydrofolate + NADPH (R01220, EC 1.5.1.5). Catalysed by methylenetetrahydrofolate dehydrogenase (NADP+) / methenyltetrahydrofolate cyclohydrolase: BO218_14580.
Propanoyl-CoA => Propenoyl-CoA. Propanoyl-CoA + Oxygen <=> Propenoyl-CoA + Hydrogen peroxide (R12356, EC 1.3.3.6). Catalysed by acyl-CoA oxidase: BO218_09670.
D-Ribose 5-phosphate <=> 5-Phospho-alpha-D-ribose 1-diphosphate. ATP + D-Ribose 5-phosphate <=> AMP + 5-Phospho-alpha-D-ribose 1-diphosphate (R01049, EC 2.7.6.1). Catalysed by ribose-phosphate pyrophosphokinase: BO218_01785.
Pyruvate => Acetyl-CoA. Pyruvate + CoA + NAD+ <=> Acetyl-CoA + CO2 + NADH + H+ (R00209, EC 1.2.1.104). Catalysed by pyruvate dehydrogenase E1 component: BO218_04750; dihydrolipoyl dehydrogenase: BO218_04655, BO218_05415; pyruvate dehydrogenase E2 component (dihydrolipoyllysine-residue acetyltransferase): BO218_04660.
Butanoyl-CoA => Crotonoyl-CoA. Butanoyl-CoA + FAD <=> FADH2 + Crotonoyl-CoA (R01175, EC 1.3.3.6). Catalysed by acyl-CoA oxidase: BO218_09670.
(S)-3-Hydroxybutanoyl-CoA <=> Acetoacetyl-CoA. (S)-3-Hydroxybutanoyl-CoA + NADP+ <=> Acetoacetyl-CoA + NADPH + H+ (R01976, EC 1.1.1.157). Catalysed by 3-hydroxybutyryl-CoA dehydrogenase: BO218_09900.
2-Oxoglutarate => Succinyl-CoA. 2-Oxoglutarate + CoA + NAD+ <=> Succinyl-CoA + CO2 + NADH + H+ (R08549, EC 1.2.1.105). Catalysed by dihydrolipoyl dehydrogenase: BO218_04655, BO218_05415; multifunctional 2-oxoglutarate metabolism enzyme: kgd.
alpha-D-Glucose 6-phosphate <=> beta-D-Fructose 6-phosphate (R02740, EC 5.3.1.9). Catalysed by glucose-6-phosphate isomerase: BO218_05000, BO218_07420; glucose-6-phosphate isomerase, archaeal: BO218_11575.
L-Serine => Ammonia + Pyruvate. L-Serine <=> Pyruvate + Ammonia (R00220, EC 4.3.1.17, 4.3.1.19). Catalysed by L-serine dehydratase: BO218_07500; threonine dehydratase: BO218_01980.
D-Gluconic acid => 6-Phospho-D-gluconate. ATP + D-Gluconic acid <=> ADP + 6-Phospho-D-gluconate (R01737, EC 2.7.1.12). Catalysed by gluconokinase: BO218_01845.

Modules complete in this genome:
Serine biosynthesis, glycerate-3P => serine (M00020)
Cysteine biosynthesis, serine => cysteine (M00021)
Citrate cycle, first carbon oxidation, oxaloacetate => 2-oxoglutarate (M00010)
Citrate cycle, second carbon oxidation, 2-oxoglutarate => oxaloacetate (M00011)
Glyoxylate cycle (M00012)
Glycolysis, core module involving three-carbon compounds (M00002)
Pentose phosphate pathway (Pentose phosphate cycle) (M00004)
PRPP biosynthesis, ribose-5P => PRPP (M00005)
Pentose phosphate pathway, oxidative phase, glucose-6P => ribulose-5P (M00006)
Glycolysis (Embden-Meyerhof pathway), glucose => pyruvate (M00001)
Pentose phosphate pathway, non-oxidative phase, fructose-6P => ribose-5P (M00007)
Citrate cycle (TCA cycle, Krebs cycle) (M00009)
Glycine cleavage system (M00621)
Phosphate acetyltransferase-acetate kinase pathway, acetyl-CoA => acetate (M00579)
CAM (Crassulacean acid metabolism), dark (M00168)
Pyruvate oxidation, pyruvate => acetyl-CoA (M00307)
Methylcitrate cycle (M00982)
